Caenorhabditis_elegans_metabolic_network_model_iCEL1273 (ImNotaGit/MTA): Cysteine and methionine metabolism
Organism: Caenorhabditis elegans
29 reactions and 45 genes.

- L-Cysteate + 2-Oxoglutarate ⇌ 3-Sulfopyruvate + L-Glutamate in the mitochondria. L-cysteate:2-oxoglutarate aminotransferase, encoded by got-2.1 or got-2.2.
- 3-Sulfino-L-alanine + 2-Oxoglutarate + H+ ⇌ 3-Sulfinopyruvate + L-Glutamate in the mitochondria. 3-sulfino-L-alanine:2-oxoglutarate aminotransferase, encoded by got-2.1 or got-2.2.
- 3-Sulfinopyruvate + H2O → H+ + Pyruvate + Sulfite in the mitochondria. 3-sulfinopyruvate hydrolase, no gene assigned.
- NAD+ + L-sulfolactate ⇌ 3-Sulfopyruvate + H+ + NADH in the mitochondria. L-sulfolactate dehydrogenase, encoded by mdh-1 or mdh-2.
- 3-Mercaptolactate + NAD+ ⇌ H+ + Mercaptopyruvate + NADH in the cytosol. 3-Mercaptolactate:NAD+ oxidoreductase, encoded by ldh-1.
- L-Cysteine + 2-Oxoglutarate ⇌ Mercaptopyruvate + L-Glutamate in the cytosol. L-Cysteine:2-oxoglutarate aminotransferase, encoded by got-1.1 or got-1.2 or got-1.3 or got-2.1 or got-2.2.
- 3-Sulfino-L-alanine + 2-Oxoglutarate + H+ ⇌ 3-Sulfinopyruvate + L-Glutamate in the cytosol. 3-sulfino-L-alanine:2-oxoglutarate aminotransferase, encoded by got-1.1 or got-1.2 or got-1.3.
- 2-keto-4-methylthiobutyrate + L-Glutamate → 2-Oxoglutarate + L-Methionine in the cytosol. 2-keto-4-methylthiobutyrate transamination, encoded by tatn-1.
- ATP + H2O + L-Methionine → S-Adenosyl-L-methionine + Phosphate + Diphosphate in the cytosol. ATP:L-methionine S-adenosyltransferase, encoded by sams-1 or sams-3 or sams-4 or sams-5.
- S-Adenosyl-L-methionine + H+ → S-Adenosylmethioninamine + CO2 in the cytosol. S-adenosyl-L-methionine carboxy-lyase [(5-deoxy-5-adenosyl)(3-aminopropyl)methylsulfonium-forming], encoded by smd-1.
- S-Adenosylmethioninamine + Putrescine → 5-Methylthioadenosine + H+ + Spermidine in the cytosol. S-adenosylmethioninamine:putrescine 3-aminopropyltransferase, encoded by spds-1.
- 5-Methylthioadenosine + Phosphate ⇌ 5-Methylthio-5-deoxy-D-ribose 1-phosphate + Adenine in the cytosol. S-methyl-5-thioadenosine:phosphate S-methyl-5-thio-alpha-D-ribosyl-transferase, encoded by B0228.7.
- 5-Methylthio-5-deoxy-D-ribose 1-phosphate ⇌ 5-Methylthio-5-deoxy-D-ribulose 1-phosphate in the cytosol. 5-methylthioribose-1-phosphate isomerase, encoded by C01G10.9.
- 5-Methylthio-5-deoxy-D-ribulose 1-phosphate → 2,3-diketo-5-methylthio-1-phosphopentane + H2O in the cytosol. S-Methyl-5-thio-D-ribulose-1-phosphate hydro-lyase, encoded by ZC373.5.
- 2,3-diketo-5-methylthio-1-phosphopentane + H2O + O2 → 2-keto-4-methylthiobutyrate + Formate + 2 H+ + Phosphate in the cytosol. 5-(methylthio)-2,3-dioxopentyl-phosphate phosphohydrolase (isomerizing); 1,2-dihydroxy-5-(methylthio)pent-1-en-3-one:oxygen oxidoreductase (formate-forming), encoded by F58H1.3 and (F42F12.4 or T01D1.4).
- S-Adenosylmethioninamine + Spermidine → 5-Methylthioadenosine + H+ + Spermine in the cytosol. S-adenosylmethioninamine:spermidine 3-aminopropyltransferase, encoded by spds-1.
- S-Adenosyl-L-methionine + L-Homocysteine → S-Adenosyl-L-homocysteine + L-Methionine + H+ in the cytosol. S-Adenosyl-L-methionine:L-homocysteine S-methyltransferase, encoded by T13G4.4.
- S-Adenosyl-L-homocysteine + H2O ⇌ Adenosine + L-Homocysteine in the cytosol. S-Adenosyl-L-homocysteine hydrolase, encoded by ahcy-1.
- 5-Methyltetrahydrofolate + L-Homocysteine → H+ + L-Methionine + 5,6,7,8-Tetrahydrofolate in the cytosol. methionine synthase, encoded by metr-1 and mtrr-1.
- 3-Sulfinopyruvate + H2O → H+ + Pyruvate + Sulfite in the cytosol. 3-sulfinopyruvate hydrolase, no gene assigned.
- Mercaptopyruvate + Sulfite ⇌ Thiosulfate + Pyruvate in the cytosol. 3-Mercaptopyruvate:cyanide sulfurtransferase, encoded by mpst-1 or mpst-2 or mpst-3 or mpst-4 or mpst-5 or mpst-6 or mpst-7.
- O-Acetyl-L-serine [extracellular] → O-Acetyl-L-serine [cytosol]. o-acetylserine transport, encoded by ND.
- O-Acetyl-L-serine + Hydrogen sulfide → Acetate + L-Cysteine + H+ in the cytosol. O3-acetyl-L-serine:hydrogen-sulfide 2-amino-2-carboxyethyltransferase, encoded by cyts-1 or F13B12.4 or F59A7.7 or T25D3.3 or cysl-1 or cysl-2 or cysl-3 or cysl-4.
- O-Acetyl-L-serine + Selenide ⇌ Acetate + Selenocysteine in the cytosol. O3-Acetyl-L-serine acetate-lyase (adding hydrogen sulfide), encoded by cyts-1 or F13B12.4 or F59A7.7 or T25D3.3 or cysl-1 or cysl-2 or cysl-3 or cysl-4.
- L-Cysteine + H2O → Hydrogen sulfide + Ammonium + Pyruvate in the cytosol. L-Cysteine hydrogen-sulfide-lyase (deaminating, pyruvate-forming), encoded by cbl-1 or cth-1 or cth-2.
- L-Cysteine + O2 → 3-Sulfino-L-alanine + 2 H+ in the cytosol. L-Cysteine:oxygen oxidoreductase, encoded by cdo-1.
- L-Cysteine + 3-Mercaptolactate + NAD+ → H+ + 3-mercaptolactate-cysteine disulfide + NADH in the cytosol. 3-mercaptolactate:cysteine reductase, encoded by unknown gene.
Boundary reactions, cytosol, leaves the system: Spermidine; Spermine.